Pathway: Microbial metabolism in diverse environments - Vibrio splendidus (part 2 of 2)
KEGG pathway vsl01120
Organism: Vibrio splendidus (Prokaryotes > Bacteria > other Gammaproteobacteria > Vibrio)
Projected from a reference pathway through KEGG orthologs, so not all of it need apply to this organism.

[Further reactions]
- Pyruvate <=> Acetyl-CoA. Pyruvate + CoA + NAD+ <=> Acetyl-CoA + CO2 + NADH + H+ (R00209, EC 1.2.1.104). Catalysed by pyruvate dehydrogenase E1 component: aceE (LTQ54_11475); dihydrolipoyl dehydrogenase: LTQ54_10015, lpdA (LTQ54_11485); pyruvate dehydrogenase E2 component (dihydrolipoyllysine-residue acetyltransferase): aceF (LTQ54_11480).
- Pyruvate <=> Acetyl-CoA. Acetyl-CoA + Formate <=> CoA + Pyruvate (R00212, EC 2.3.1.54). Catalysed by formate C-acetyltransferase: pflB (LTQ54_14030).
- Succinate semialdehyde <=> Succinate. Succinate semialdehyde + NAD+ + H2O <=> Succinate + NADH + H+ (R00713, EC 1.2.1.16). Catalysed by succinate-semialdehyde dehydrogenase / glutarate-semialdehyde dehydrogenase: LTQ54_18585.
- Succinate semialdehyde <=> Succinate. Succinate semialdehyde + NADP+ + H2O <=> Succinate + NADPH + H+ (R00714, EC 1.2.1.16, 1.2.1.79). Catalysed by succinate-semialdehyde dehydrogenase / glutarate-semialdehyde dehydrogenase: LTQ54_18585.
- L-Glutamate <=> L-Glutamine. 2 L-Glutamate + NADP+ <=> L-Glutamine + 2-Oxoglutarate + NADPH + H+ (R00114, EC 1.4.1.13). Catalysed by glutamate synthase (NADPH) large chain: gltB; glutamate synthase (NADPH) small chain: LTQ54_06355, LTQ54_06365.
- L-Glutamate <=> 2-Oxoglutarate. L-Glutamate + NAD+ + H2O <=> 2-Oxoglutarate + Ammonia + NADH + H+ (R00243, EC 1.4.1.2). Catalysed by glutamate dehydrogenase: LTQ54_00145.
- 2-Oxoglutarate <=> Succinyl-CoA. 2-Oxoglutarate + CoA + NAD+ <=> Succinyl-CoA + CO2 + NADH + H+ (R08549, EC 1.2.1.105). Catalysed by 2-oxoglutarate dehydrogenase E1 component: sucA (LTQ54_13075); dihydrolipoyl dehydrogenase: LTQ54_10015, lpdA; 2-oxoglutarate dehydrogenase E2 component (dihydrolipoamide succinyltransferase): odhB (LTQ54_13080).
- L-Glutamate <=> L-Glutamyl-tRNA(Glu). tRNA(Glu) + L-Glutamate + ATP <=> L-Glutamyl-tRNA(Glu) + Diphosphate + AMP (R05578, EC 6.1.1.17). Catalysed by glutamyl-tRNA synthetase: gltX (LTQ54_04940).
- L-Glutamyl-tRNA(Glu) <=> (S)-4-Amino-5-oxopentanoate. L-Glutamyl-tRNA(Glu) + NADPH + H+ <=> (S)-4-Amino-5-oxopentanoate + tRNA(Glu) + NADP+ (R04109, EC 1.2.1.70). Catalysed by glutamyl-tRNA reductase: hemA (LTQ54_05030).
- (S)-4-Amino-5-oxopentanoate <=> 5-Aminolevulinate. 5-Aminolevulinate <=> (S)-4-Amino-5-oxopentanoate (R02272, EC 5.4.3.8). Catalysed by glutamate-1-semialdehyde 2,1-aminomutase: hemL (LTQ54_11670).
- 5-Aminolevulinate <=> Porphobilinogen. 2 5-Aminolevulinate <=> Porphobilinogen + 2 H2O (R00036, EC 4.2.1.24). Catalysed by porphobilinogen synthase: hemB (LTQ54_08255).
- Porphobilinogen <=> Hydroxymethylbilane. 4 Porphobilinogen + H2O <=> Hydroxymethylbilane + 4 Ammonia (R00084, EC 2.5.1.61). Catalysed by hydroxymethylbilane synthase: hemC (LTQ54_09190).
- Hydroxymethylbilane <=> Uroporphyrinogen III. Hydroxymethylbilane <=> Uroporphyrinogen III + H2O (R03165, EC 4.2.1.75). Catalysed by uroporphyrinogen-III synthase: LTQ54_09185.
- Uroporphyrinogen III <=> Precorrin 2. 2 S-Adenosyl-L-methionine + Uroporphyrinogen III <=> 2 S-Adenosyl-L-homocysteine + Precorrin 2 (R03194, EC 2.1.1.107). Catalysed by uroporphyrin-III C-methyltransferase: cobA (LTQ54_20425); uroporphyrin-III C-methyltransferase: LTQ54_09180.
- Isocitrate <=> Glyoxylate. Isocitrate <=> Succinate + Glyoxylate (R00479, EC 4.1.3.1). Catalysed by isocitrate/methylisocitrate lyase: LTQ54_23080.
- 3-Phospho-D-glycerate <=> 3-Phosphonooxypyruvate. 3-Phospho-D-glycerate + NAD+ <=> 3-Phosphonooxypyruvate + NADH + H+ (R01513, EC 1.1.1.95). Catalysed by D-3-phosphoglycerate dehydrogenase / 2-oxoglutarate reductase: LTQ54_01155, serA (LTQ54_11075).
- Glycerone phosphate <=> Methylglyoxal. Glycerone phosphate <=> Methylglyoxal + Orthophosphate (R01016, EC 4.2.3.3). Catalysed by methylglyoxal synthase: LTQ54_22170.
- D-Ribose 5-phosphate <=> 5-Phospho-alpha-D-ribose 1-diphosphate. ATP + D-Ribose 5-phosphate <=> AMP + 5-Phospho-alpha-D-ribose 1-diphosphate (R01049, EC 2.7.6.1). Catalysed by ribose-phosphate pyrophosphokinase: LTQ54_05045.
- Glutaconyl-1-CoA <=> Crotonoyl-CoA. Glutaconyl-1-CoA <=> Crotonoyl-CoA + CO2 (R03028, EC 1.3.8.6, 7.2.4.5). Catalysed by carboxybiotin decarboxylase: LTQ54_11355.
- L-Serine <=> O-Acetyl-L-serine. L-Serine + Acetyl-CoA <=> O-Acetyl-L-serine + CoA (R00586, EC 2.3.1.30). Catalysed by serine O-acetyltransferase: cysE (LTQ54_07780).
- Hydrogen sulfide + O-Acetyl-L-serine <=> Acetate + L-Cysteine. O-Acetyl-L-serine + Hydrogen sulfide <=> L-Cysteine + Acetate (R00897, EC 2.5.1.47). Catalysed by cysteine synthase: cysK (LTQ54_12840), LTQ54_19080.
- L-Serine <=> 5,10-Methylenetetrahydromethanopterin. L-Serine + 5,6,7,8-Tetrahydromethanopterin <=> 5,10-Methylenetetrahydromethanopterin + Glycine + H2O (R09099, EC 2.1.2.1). Catalysed by glycine hydroxymethyltransferase: LTQ54_12435, LTQ54_21210.
- 2-Phospho-D-glycerate <=> 3-Phospho-D-glycerate (R01518, EC 5.4.2.12). Catalysed by 2,3-bisphosphoglycerate-independent phosphoglycerate mutase: gpmM (LTQ54_07605).
- alpha-D-Glucose 6-phosphate <=> beta-D-Fructose 6-phosphate (R02740, EC 5.3.1.9). Catalysed by glucose-6-phosphate isomerase: pgi.
- Homogentisate <=> 4-Maleylacetoacetate. Homogentisate + Oxygen <=> 4-Maleylacetoacetate (R02519, EC 1.13.11.5). Catalysed by homogentisate 1,2-dioxygenase: LTQ54_16860.
- 4-Maleylacetoacetate <=> 4-Fumarylacetoacetate (R03181, EC 5.2.1.2). Catalysed by maleylacetoacetate isomerase: maiA (LTQ54_16870).
- 4-Hydroxybenzoate <=> Phenol. 4-Hydroxybenzoate <=> Phenol + CO2 (R01238, EC 4.1.1.61). Catalysed by flavin prenyltransferase: LTQ54_10560.
- Formate <=> CO2. Formate + NAD+ <=> H+ + CO2 + NADH (R00519, EC 1.17.1.9). Catalysed by formate dehydrogenase major subunit: LTQ54_00440, fdhF (LTQ54_14255); formate dehydrogenase iron-sulfur subunit: fdh3B (LTQ54_00435); formate dehydrogenase subunit gamma: LTQ54_00430.
- S-(Hydroxymethyl)glutathione <=> S-Formylglutathione. S-(Hydroxymethyl)glutathione + NAD+ <=> S-Formylglutathione + NADH + H+ (R06983, EC 1.1.1.284). Catalysed by S-(hydroxymethyl)glutathione dehydrogenase / alcohol dehydrogenase: LTQ54_17995.
- S-Formylglutathione <=> Formate. S-Formylglutathione + H2O <=> Formate + Glutathione (R00527, EC 3.1.2.12). Catalysed by S-formylglutathione hydrolase: fghA (LTQ54_17990).
- Methylamine <=> N-Methyl-L-glutamate. Methylamine + L-Glutamate <=> Ammonia + N-Methyl-L-glutamate (R01586, EC 2.1.1.21). Catalysed by methylamine---glutamate N-methyltransferase subunit C: LTQ54_04010.
- D-Gluconic acid <=> 6-Phospho-D-gluconate. ATP + D-Gluconic acid <=> ADP + 6-Phospho-D-gluconate (R01737, EC 2.7.1.12). Catalysed by gluconokinase: LTQ54_22525.
- 2-Dehydro-3-deoxy-D-gluconate <=> (4S)-4,6-Dihydroxy-2,5-dioxohexanoate. 2-Dehydro-3-deoxy-D-gluconate + NAD+ <=> (4S)-4,6-Dihydroxy-2,5-dioxohexanoate + NADH + H+ (R01542, EC 1.1.1.127). Catalysed by 2-dehydro-3-deoxy-D-gluconate 5-dehydrogenase: kduD (LTQ54_23130).
- L-Aspartate 4-semialdehyde <=> (2S,4S)-4-Hydroxy-2,3,4,5-tetrahydrodipicolinate. L-Aspartate 4-semialdehyde + Pyruvate <=> (2S,4S)-4-Hydroxy-2,3,4,5-tetrahydrodipicolinate + H2O (R10147, EC 4.3.3.7). Catalysed by 4-hydroxy-tetrahydrodipicolinate synthase: dapA (LTQ54_12760).
- 3-Hydroxypimeloyl-CoA <=> 3-Oxopimeloyl-CoA. 3-Hydroxypimeloyl-CoA + NAD+ <=> 3-Oxopimeloyl-CoA + NADH + H+ (R05305, EC 1.1.1.35). Catalysed by 3-hydroxyacyl-CoA dehydrogenase / enoyl-CoA hydratase / 3-hydroxybutyryl-CoA epimerase: fadJ; 3-hydroxyacyl-CoA dehydrogenase / enoyl-CoA hydratase / 3-hydroxybutyryl-CoA epimerase / enoyl-CoA isomerase: fadB.
- 3-Oxopimeloyl-CoA <=> Glutaryl-CoA. 3-Oxopimeloyl-CoA + CoA <=> Glutaryl-CoA + Acetyl-CoA (R05586, EC 2.3.1.16). Catalysed by acetyl-CoA acyltransferase: fadI, fadA.
- Xanthine <=> Urate. Xanthine + NAD+ + H2O <=> Urate + NADH + H+ (R02103, EC 1.17.1.4). Catalysed by xanthine dehydrogenase small subunit: xdhA (LTQ54_17835); xanthine dehydrogenase large subunit: xdhB (LTQ54_17830).
- 5-Hydroxyisourate <=> 5-Hydroxy-2-oxo-4-ureido-2,5-dihydro-1H-imidazole-5-carboxylate. 5-Hydroxyisourate + H2O <=> 5-Hydroxy-2-oxo-4-ureido-2,5-dihydro-1H-imidazole-5-carboxylate (R06601, EC 3.5.2.17). Catalysed by 5-hydroxyisourate hydrolase: uraH (LTQ54_17755).
- (S)-Allantoin <=> Allantoate. (S)-Allantoin + H2O <=> Allantoate (R02425, EC 3.5.2.5). Catalysed by allantoinase: puuE (LTQ54_17760).
- Allantoate <=> (S)-Ureidoglycolate + Urea. Allantoate + H2O <=> (S)-Ureidoglycolate + Urea (R02422, EC 3.5.3.4). Catalysed by allantoicase: alc (LTQ54_17770).
- Urea <=> HCO3- + Ammonia. Urea + 2 H2O <=> HCO3- + 2 Ammonia (R13420, EC 3.5.1.5). Catalysed by urease subunit alpha: ureC (LTQ54_05670); urease subunit beta: LTQ54_05675; urease subunit gamma: ureA (LTQ54_05680).
- Ammonia <=> L-Glutamine. ATP + L-Glutamate + Ammonia <=> ADP + Orthophosphate + L-Glutamine (R00253, EC 6.3.1.2). Catalysed by glutamine synthetase: glnA (LTQ54_08185).
- Dimethyl sulfide <=> Dimethyl sulfoxide. Dimethyl sulfide + Menaquinone + H2O <=> Dimethyl sulfoxide + Menaquinol (R09501, EC 1.8.5.3). Catalysed by anaerobic dimethyl sulfoxide reductase subunit A: LTQ54_14850; anaerobic dimethyl sulfoxide reductase subunit B: dmsB (LTQ54_14845); anaerobic dimethyl sulfoxide reductase subunit C: LTQ54_14840.
- 3'-Phosphoadenylyl sulfate <=> Adenylyl sulfate. 3'-Phosphoadenylyl sulfate + H2O <=> Adenylyl sulfate + Orthophosphate (R00508, EC 3.1.3.7). Catalysed by 3'(2'), 5'-bisphosphate nucleotidase: cysQ (LTQ54_08065).
- O-Succinyl-L-homoserine + Hydrogen sulfide <=> L-Homocysteine + Succinate (R01288, EC 2.5.1.48). Catalysed by cystathionine gamma-synthase: LTQ54_09955.
- Thiosulfate <=> Sulfite. Thiosulfate + Cyanide ion <=> Sulfite + Thiocyanate (R01931, EC 2.8.1.1). Catalysed by thiosulfate/3-mercaptopyruvate sulfurtransferase: LTQ54_19495; thiosulfate sulfurtransferase: glpE (LTQ54_09360); thiosulfate sulfurtransferase: LTQ54_14895.
- Thiosulfate <=> Tetrathionate. Tetrathionate + 2 e- <=> 2 Thiosulfate (R10150). Catalysed by tetrathionate reductase subunit A: ttrA (LTQ54_23560); tetrathionate reductase subunit B: LTQ54_23550; tetrathionate reductase subunit C: nrfD (LTQ54_23555).
- Parapyruvate <=> Pyruvate. Parapyruvate <=> 2 Pyruvate (R00008, EC 4.1.3.17). Catalysed by 4-hydroxy-4-methyl-2-oxoglutarate aldolase: LTQ54_01070.
- Carbamoyl phosphate <=> Ammonia + CO2. ATP + Ammonia + HCO3- <=> ADP + Carbamoyl phosphate + H2O (R00150, EC 2.7.2.2). Catalysed by carbamate kinase: arcC (LTQ54_09805), LTQ54_16875.
- D-Glucose 1-phosphate <=> UDP-glucose. UTP + D-Glucose 1-phosphate <=> Diphosphate + UDP-glucose (R00289, EC 2.7.7.9). Catalysed by UTP--glucose-1-phosphate uridylyltransferase: galU (LTQ54_07105).
- UDP-glucose <=> UDP-glucuronate. UDP-glucose + H2O + 2 NAD+ <=> UDP-glucuronate + 2 NADH + 2 H+ (R00286, EC 1.1.1.22). Catalysed by UDPglucose 6-dehydrogenase: LTQ54_07635, LTQ54_07795.
- 4-Carboxy-4-hydroxy-2-oxoadipate <=> Pyruvate + Oxaloacetate. 4-Carboxy-4-hydroxy-2-oxoadipate <=> Oxaloacetate + Pyruvate (R00350, EC 4.1.3.17). Catalysed by 4-hydroxy-4-methyl-2-oxoglutarate aldolase: LTQ54_01070.
- O-Phospho-L-serine <=> L-Serine. O-Phospho-L-serine + H2O <=> L-Serine + Orthophosphate (R00582, EC 3.1.3.3). Catalysed by phosphoserine phosphatase: serB (LTQ54_11890).
- (R)-Lactate <=> Pyruvate. (R)-Lactate + NAD+ <=> Pyruvate + NADH + H+ (R00704, EC 1.1.1.28). Catalysed by D-lactate dehydrogenase: LTQ54_23665.
- Ethanol <=> Acetaldehyde. Ethanol + NAD+ <=> Acetaldehyde + NADH + H+ (R00754, EC 1.1.1.1). Catalysed by S-(hydroxymethyl)glutathione dehydrogenase / alcohol dehydrogenase: LTQ54_17995; acetaldehyde dehydrogenase / alcohol dehydrogenase: adhE; alcohol dehydrogenase: yiaY (LTQ54_22255), LTQ54_23185.
- D-Fructose 1-phosphate <=> Glycerone phosphate. D-Fructose 1-phosphate <=> Glycerone phosphate + D-Glyceraldehyde (R02568, EC 4.1.2.13). Catalysed by fructose-bisphosphate aldolase, class II: fbaA.
- alpha-D-Glucose <=> beta-D-Glucose (R01602, EC 5.1.3.3). Catalysed by aldose 1-epimerase: galM (LTQ54_12160), LTQ54_17545.
- D-Glucono-1,5-lactone <=> D-Gluconic acid. D-Glucono-1,5-lactone + H2O <=> D-Gluconic acid (R01519, EC 3.1.1.17). Catalysed by gluconolactonase: LTQ54_03850.
- D-Glucose 1-phosphate <=> alpha-D-Glucose 6-phosphate (R00959, EC 5.4.2.2). Catalysed by phosphoglucomutase: pgm (LTQ54_13035).
- Butanal <=> Butanoyl-CoA. Butanal + CoA + NAD+ <=> Butanoyl-CoA + NADH + H+ (R01172, EC 1.2.1.10). Catalysed by acetaldehyde dehydrogenase / alcohol dehydrogenase: adhE.
- Butanoyl-CoA <=> Crotonoyl-CoA. Butanoyl-CoA + NAD+ <=> Crotonoyl-CoA + NADH + H+ (R01171, EC 1.3.1.44). Catalysed by enoyl-[acyl-carrier protein] reductase / trans-2-enoyl-CoA reductase (NAD+): LTQ54_02590, LTQ54_20870.
- Benzoyl phosphate <=> Benzoate. Benzoyl phosphate + H2O <=> Benzoate + Orthophosphate (R01421, EC 3.6.1.7). Catalysed by acylphosphatase: yccX (LTQ54_00025).
- Pyridoxamine <=> Pyridoxal. Pyridoxamine + H2O + Oxygen <=> Pyridoxal + Ammonia + Hydrogen peroxide (R01710, EC 1.4.3.5). Catalysed by pyridoxamine 5'-phosphate oxidase: pdxH (LTQ54_16705).
- Pyridoxine <=> Pyridoxal. Pyridoxine + Oxygen <=> Pyridoxal + Hydrogen peroxide (R01711, EC 1.4.3.5). Catalysed by pyridoxamine 5'-phosphate oxidase: pdxH.
- L-Homoserine <=> O-Phospho-L-homoserine. ATP + L-Homoserine <=> ADP + O-Phospho-L-homoserine (R01771, EC 2.7.1.39). Catalysed by homoserine kinase: thrB (LTQ54_06305).
- O-Phospho-L-homoserine <=> L-Threonine. O-Phospho-L-homoserine + H2O <=> L-Threonine + Orthophosphate (R01466, EC 4.2.3.1). Catalysed by threonine synthase: thrC (LTQ54_06300).
- L-Threonine <=> Glycine. L-Threonine <=> Glycine + Acetaldehyde (R00751, EC 4.1.2.48). Catalysed by threonine aldolase: ltaE (LTQ54_20240).
- L-Homoserine <=> L-Aspartate 4-semialdehyde. L-Homoserine + NAD+ <=> L-Aspartate 4-semialdehyde + NADH + H+ (R01773, EC 1.1.1.3). Catalysed by bifunctional aspartokinase / homoserine dehydrogenase 1: thrA; bifunctional aspartokinase / homoserine dehydrogenase 2: LTQ54_09960.
- L-Homoserine <=> L-Aspartate 4-semialdehyde. L-Homoserine + NADP+ <=> L-Aspartate 4-semialdehyde + NADPH + H+ (R01775, EC 1.1.1.3). Catalysed by bifunctional aspartokinase / homoserine dehydrogenase 1: thrA; bifunctional aspartokinase / homoserine dehydrogenase 2: LTQ54_09960.
- L-Homoserine <=> O-Succinyl-L-homoserine. Succinyl-CoA + L-Homoserine <=> CoA + O-Succinyl-L-homoserine (R01777, EC 2.3.1.46). Catalysed by homoserine O-succinyltransferase/O-acetyltransferase: metA (LTQ54_01490).
- Trimethylamine N-oxide <=> Trimethylamine. Trimethylamine + 2 Ferricytochrome c + H2O <=> Trimethylamine N-oxide + 2 Ferrocytochrome c + 2 H+ (R02560, EC 1.7.2.3). Catalysed by trimethylamine-N-oxide reductase (cytochrome c): torA (LTQ54_03055).
- epsilon-Caprolactone <=> 6-Hydroxyhexanoic acid. epsilon-Caprolactone + H2O <=> 6-Hydroxyhexanoic acid (R03751, EC 3.1.1.17). Catalysed by gluconolactonase: LTQ54_03850.
- N-Succinyl-LL-2,6-diaminoheptanedioate <=> LL-2,6-Diaminoheptanedioate. N-Succinyl-LL-2,6-diaminoheptanedioate + H2O <=> Succinate + LL-2,6-Diaminoheptanedioate (R02734, EC 3.5.1.18). Catalysed by succinyl-diaminopimelate desuccinylase: dapE (LTQ54_12780).
- LL-2,6-Diaminoheptanedioate <=> meso-2,6-Diaminoheptanedioate (R02735, EC 5.1.1.7). Catalysed by diaminopimelate epimerase: dapF (LTQ54_09215).
- meso-2,6-Diaminoheptanedioate <=> L-Lysine. meso-2,6-Diaminoheptanedioate <=> L-Lysine + CO2 (R00451, EC 4.1.1.20). Catalysed by diaminopimelate decarboxylase: lysA (LTQ54_09210).
- L-Fucose <=> L-Fuculose (R03163, EC 5.3.1.25, 5.3.1.3). Catalysed by L-fucose/D-arabinose isomerase: LTQ54_23205.
- L-Fuculose <=> L-Fuculose 1-phosphate. ATP + L-Fuculose <=> ADP + L-Fuculose 1-phosphate (R03241, EC 2.7.1.51). Catalysed by L-fuculokinase: fucK (LTQ54_23200).
- L-Fuculose 1-phosphate <=> (S)-Lactaldehyde + Glycerone phosphate. L-Fuculose 1-phosphate <=> Glycerone phosphate + (S)-Lactaldehyde (R02262, EC 4.1.2.17). Catalysed by L-fuculose-phosphate aldolase: LTQ54_23190.
- D-Fructose <=> D-Fructose 1-phosphate. Protein N(pi)-phospho-L-histidine + D-Fructose <=> Protein histidine + D-Fructose 1-phosphate (R03232, EC 2.7.1.202). Catalysed by fructose PTS system EIIA component: LTQ54_18040; fructose PTS system EIIB component: LTQ54_18065; fructose PTS system EIIBC or EIIC component: fruA (LTQ54_22050).
- 2-Carboxy-2,5-dihydro-5-oxofuran-2-acetate <=> 2-Oxo-2,3-dihydrofuran-5-acetate. 2-Carboxy-2,5-dihydro-5-oxofuran-2-acetate <=> 2-Oxo-2,3-dihydrofuran-5-acetate + CO2 (R03470, EC 4.1.1.44). Catalysed by 4-carboxymuconolactone decarboxylase: LTQ54_17810.
- 7-Methyl-3-oxo-6-octenoyl-CoA <=> 5-Methylhex-4-enoyl-CoA + Acetyl-CoA. 7-Methyl-3-oxo-6-octenoyl-CoA + CoA <=> 5-Methylhex-4-enoyl-CoA + Acetyl-CoA (R08091, EC 2.3.1.16). Catalysed by acetyl-CoA acyltransferase: fadI, fadA.
- (2E)-5-Methylhexa-2,4-dienoyl-CoA <=> 3-Hydroxy-5-methylhex-4-enoyl-CoA. (2E)-5-Methylhexa-2,4-dienoyl-CoA + H2O <=> 3-Hydroxy-5-methylhex-4-enoyl-CoA (R08093, EC 4.2.1.17). Catalysed by 3-hydroxyacyl-CoA dehydrogenase / enoyl-CoA hydratase / 3-hydroxybutyryl-CoA epimerase: fadJ; 3-hydroxyacyl-CoA dehydrogenase / enoyl-CoA hydratase / 3-hydroxybutyryl-CoA epimerase / enoyl-CoA isomerase: fadB.
- 3-Hydroxy-5-methylhex-4-enoyl-CoA <=> 5-Methyl-3-oxo-4-hexenoyl-CoA. 3-Hydroxy-5-methylhex-4-enoyl-CoA + NAD+ <=> 5-Methyl-3-oxo-4-hexenoyl-CoA + NADH + H+ (R08094, EC 1.1.1.35). Catalysed by 3-hydroxyacyl-CoA dehydrogenase / enoyl-CoA hydratase / 3-hydroxybutyryl-CoA epimerase: fadJ; 3-hydroxyacyl-CoA dehydrogenase / enoyl-CoA hydratase / 3-hydroxybutyryl-CoA epimerase / enoyl-CoA isomerase: fadB.
- 5-Methyl-3-oxo-4-hexenoyl-CoA <=> 3-Methylcrotonyl-CoA. 5-Methyl-3-oxo-4-hexenoyl-CoA + CoA <=> 3-Methylcrotonyl-CoA + Acetyl-CoA (R08095, EC 2.3.1.16). Catalysed by acetyl-CoA acyltransferase: fadI, fadA.
- 2-Aminoethylphosphonate <=> Phosphonoacetaldehyde. 2-Aminoethylphosphonate + Pyruvate <=> Phosphonoacetaldehyde + L-Alanine (R04152, EC 2.6.1.37). Catalysed by 2-aminoethylphosphonate-pyruvate transaminase: phnW (LTQ54_22575).
- O-Phospho-L-serine <=> 3-Phosphonooxypyruvate. O-Phospho-L-serine + 2-Oxoglutarate <=> 3-Phosphonooxypyruvate + L-Glutamate (R04173, EC 2.6.1.52). Catalysed by phosphoserine aminotransferase: serC (LTQ54_02520).
- 2,3,4,5-Tetrahydrodipicolinate <=> (2S,4S)-4-Hydroxy-2,3,4,5-tetrahydrodipicolinate. 2,3,4,5-Tetrahydrodipicolinate + NAD+ + H2O <=> (2S,4S)-4-Hydroxy-2,3,4,5-tetrahydrodipicolinate + NADH + H+ (R04198, EC 1.17.1.8). Catalysed by 4-hydroxy-tetrahydrodipicolinate reductase: dapB (LTQ54_06420).
- 2,3,4,5-Tetrahydrodipicolinate <=> (2S,4S)-4-Hydroxy-2,3,4,5-tetrahydrodipicolinate. 2,3,4,5-Tetrahydrodipicolinate + NADP+ + H2O <=> (2S,4S)-4-Hydroxy-2,3,4,5-tetrahydrodipicolinate + NADPH + H+ (R04199, EC 1.17.1.8). Catalysed by 4-hydroxy-tetrahydrodipicolinate reductase: dapB.
- 2,3,4,5-Tetrahydrodipicolinate <=> N-Succinyl-2-L-amino-6-oxoheptanedioate. Succinyl-CoA + 2,3,4,5-Tetrahydrodipicolinate + H2O <=> CoA + N-Succinyl-2-L-amino-6-oxoheptanedioate (R04365, EC 2.3.1.117). Catalysed by 2,3,4,5-tetrahydropyridine-2,6-dicarboxylate N-succinyltransferase: dapD (LTQ54_05455).
- N-Succinyl-LL-2,6-diaminoheptanedioate <=> N-Succinyl-2-L-amino-6-oxoheptanedioate. N-Succinyl-LL-2,6-diaminoheptanedioate + 2-Oxoglutarate <=> N-Succinyl-2-L-amino-6-oxoheptanedioate + L-Glutamate (R04475, EC 2.6.1.17). Catalysed by acetylornithine/N-succinyldiaminopimelate aminotransferase: LTQ54_10125.
- Chloroacetic acid <=> Glycolate. Chloroacetic acid + H2O <=> Glycolate + Hydrochloric acid (R05287, EC 3.8.1.2). Catalysed by 2-haloacid dehalogenase: LTQ54_02120.
- trans-3-Chloro-2-propene-1-ol <=> trans-3-Chloroallyl aldehyde. trans-3-Chloro-2-propene-1-ol + NAD+ <=> trans-3-Chloroallyl aldehyde + NADH + H+ (R05233, EC 1.1.1.1). Catalysed by S-(hydroxymethyl)glutathione dehydrogenase / alcohol dehydrogenase: LTQ54_17995; acetaldehyde dehydrogenase / alcohol dehydrogenase: adhE; alcohol dehydrogenase: yiaY, LTQ54_23185.
- cis-3-Chloro-2-propene-1-ol <=> cis-3-Chloroallyl aldehyde. cis-3-Chloro-2-propene-1-ol + NAD+ <=> cis-3-Chloroallyl aldehyde + NADH + H+ (R05234, EC 1.1.1.1). Catalysed by S-(hydroxymethyl)glutathione dehydrogenase / alcohol dehydrogenase: LTQ54_17995; acetaldehyde dehydrogenase / alcohol dehydrogenase: adhE; alcohol dehydrogenase: yiaY, LTQ54_23185.
- Benzoylacetyl-CoA <=> Benzoyl-CoA. Benzoylacetyl-CoA + CoA <=> Benzoyl-CoA + Acetyl-CoA (R05506, EC 2.3.1.16). Catalysed by acetyl-CoA acyltransferase: fadI, fadA.
- D-Mannonate <=> 2-Dehydro-3-deoxy-D-gluconate. D-Mannonate <=> 2-Dehydro-3-deoxy-D-gluconate + H2O (R05606, EC 4.2.1.8). Catalysed by mannonate dehydratase: LTQ54_16215.
- 1-Hydroxymethylnaphthalene <=> 1-Naphthaldehyde. 1-Hydroxymethylnaphthalene + NAD+ <=> 1-Naphthaldehyde + NADH + H+ (R06917, EC 1.1.1.1). Catalysed by S-(hydroxymethyl)glutathione dehydrogenase / alcohol dehydrogenase: LTQ54_17995; acetaldehyde dehydrogenase / alcohol dehydrogenase: adhE; alcohol dehydrogenase: yiaY, LTQ54_23185.
- (2-Naphthyl)methanol <=> 2-Naphthaldehyde. (2-Naphthyl)methanol + NAD+ <=> 2-Naphthaldehyde + NADH + H+ (R06927, EC 1.1.1.1). Catalysed by S-(hydroxymethyl)glutathione dehydrogenase / alcohol dehydrogenase: LTQ54_17995; acetaldehyde dehydrogenase / alcohol dehydrogenase: adhE; alcohol dehydrogenase: yiaY, LTQ54_23185.
- Trinitrotoluene <=> 4-Hydroxylamino-2,6-dinitrotoluene. Trinitrotoluene + 2 NADPH + 2 H+ <=> 4-Hydroxylamino-2,6-dinitrotoluene + 2 NADP+ + H2O (R08014, EC 1.-.-.-). Catalysed by N-ethylmaleimide reductase: LTQ54_03640, LTQ54_17060.
- Trinitrotoluene <=> 4-Hydroxylamino-2,6-dinitrotoluene. Trinitrotoluene + 2 NADH + 2 H+ <=> 4-Hydroxylamino-2,6-dinitrotoluene + 2 NAD+ + H2O (R08017, EC 1.-.-.-). Catalysed by N-ethylmaleimide reductase: LTQ54_03640, LTQ54_17060.
- Trinitrotoluene <=> 2-Hydroxylamino-4,6-dinitrotoluene. Trinitrotoluene + 2 NADH + 2 H+ <=> 2-Hydroxylamino-4,6-dinitrotoluene + 2 NAD+ + H2O (R08042, EC 1.-.-.-). Catalysed by N-ethylmaleimide reductase: LTQ54_03640, LTQ54_17060.
- 3,24-Dioxocholest-4-en-26-oyl-CoA <=> 3-Oxochol-4-en-24-oyl-CoA. 3,24-Dioxocholest-4-en-26-oyl-CoA + CoA <=> 3-Oxochol-4-en-24-oyl-CoA + Propanoyl-CoA (R13467, EC 2.3.1.16). Catalysed by acetyl-CoA acyltransferase: fadI, fadA.
- 3,22-Dioxochol-4-en-24-oyl-CoA <=> 3-Oxopregnene-20-carboxyl-CoA. 3,22-Dioxochol-4-en-24-oyl-CoA + CoA <=> 3-Oxopregnene-20-carboxyl-CoA + Acetyl-CoA (R13471, EC 2.3.1.16). Catalysed by acetyl-CoA acyltransferase: fadI, fadA.
- 3-[(3aS,4S,5R,7aS)-5-Hydroxy-7a-methyl-1-oxooctahydro-1H-inden-4-yl]-3-oxopropanoyl-CoA <=> (3aS,4S,5R,7aS)-5-Hydroxy-7a-methyl-1-oxooctahydro-1H-indene-4-carboxyl-CoA + Acetyl-CoA. 3-[(3aS,4S,5R,7aS)-5-Hydroxy-7a-methyl-1-oxooctahydro-1H-inden-4-yl]-3-oxopropanoyl-CoA + CoA <=> (3aS,4S,5R,7aS)-5-Hydroxy-7a-methyl-1-oxooctahydro-1H-indene-4-carboxyl-CoA + Acetyl-CoA (R13479, EC 2.3.1.16). Catalysed by acetyl-CoA acyltransferase: fadI, fadA.
- 9-Carboxy-6-methyl-3,7-dioxononanoyl-CoA <=> 7-Carboxy-4-methyl-5-oxoheptanoyl-CoA. 9-Carboxy-6-methyl-3,7-dioxononanoyl-CoA + CoA <=> 7-Carboxy-4-methyl-5-oxoheptanoyl-CoA + Acetyl-CoA (R13483, EC 2.3.1.16). Catalysed by acetyl-CoA acyltransferase: fadI, fadA.

[Other genes on the map]
- fucU (LTQ54_23195): L-fucose mutarotase [K02431; EC 5.1.3.29]
- torC (LTQ54_03060): pentaheme c-type cytochrome TorC [K03532]
- torD (LTQ54_14220): molecular chaperone TorD [K03533]
- fdx (LTQ54_05780): ISC system 2Fe-2S type ferredoxin [K04755]
- LTQ54_15600: cupin domain-containing protein [K26933; EC 4.2.99.25]

[Modules complete in this genome]
- Ectoine biosynthesis, aspartate => ectoine (M00033)
- Pentose phosphate pathway (Pentose phosphate cycle) (M00004)
- Pentose phosphate pathway, oxidative phase, glucose-6P => ribulose-5P (M00006)
- Pentose phosphate pathway, non-oxidative phase, fructose-6P => ribose-5P (M00007)
- Assimilatory sulfate reduction, sulfate => H2S (M00176)
- Ascorbate degradation, ascorbate => D-xylulose-5P (M00550)
- Dissimilatory nitrate reduction, nitrate => ammonia (M00530)
- Phosphate acetyltransferase-acetate kinase pathway, acetyl-CoA => acetate (M00579)
- CAM (Crassulacean acid metabolism), dark (M00168)
- Methylcitrate cycle (M00982)

[Related pathways]
- Glycolysis / Gluconeogenesis; Citrate cycle (TCA cycle); Pentose phosphate pathway; Fructose and mannose metabolism; Ascorbate and aldarate metabolism; Purine metabolism; Glycine, serine and threonine metabolism; Lysine biosynthesis; Lysine degradation; Tyrosine metabolism; Phenylalanine metabolism; Chlorocyclohexane and chlorobenzene degradation; Benzoate degradation; Fluorobenzoate degradation; Phosphonate and phosphinate metabolism; Inositol phosphate metabolism; Pyruvate metabolism; Toluene degradation; Chloroalkane and chloroalkene degradation; Naphthalene degradation; Aminobenzoate degradation; Glyoxylate and dicarboxylate metabolism; Nitrotoluene degradation; Styrene degradation; Methane metabolism; Carbon fixation by Calvin cycle; Other carbon fixation pathways; Vitamin B6 metabolism; Nicotinate and nicotinamide metabolism; Pinene, camphor and geraniol degradation; Nitrogen metabolism; Sulfur metabolism; Caprolactam degradation
